Reactions with no subsystem in Cellulomonas gilvus ATCC 13127 (part 2 of 2)
Subsystem of KBase model GCF_000218545.1, a genome-scale metabolic model of Cellulomonas gilvus ATCC 13127. It holds 210 reactions and 190 genes.

104. isohexadecanoyl-lipoteichoic acid synthesis (n=24), linked, unsubstituted, EC 2.7.8.12
   24 CDPglycerol + Diglucosyl-1,2 diisohexadecanoylglycerol <=> 24 CMP + 24 H+ + Isohexadecanoyllipoteichoic acid (n=24), linked, unsubstituted  (cytosol)
   Genes: CELGI_RS03075

105. isohexadecanoyl-lipoteichoic acid synthesis (n=24), linked, N-acetylglucosamine substituted, EC 2.7.8.-
   24 UDP-N-acetylglucosamine + Isohexadecanoyllipoteichoic acid (n=24), linked, unsubstituted <=> 24 UDP + Isohexadecanoyllipoteichoic acid (n=24), linked, N-acetyl-D-glucosamine  (cytosol)
   Genes: CELGI_RS12465

106. citrate hydroxymutase, EC 4.2.1.3
   Citrate <=> Isocitrate  (cytosol)
   Genes: CELGI_RS07435
   KEGG R01324

107. DNA replication
   => DNA replication  (cytosol)
   Genes: CELGI_RS04665 and CELGI_RS08935 and CELGI_RS09470 and CELGI_RS06495 and CELGI_RS14405 and CELGI_RS10690 and CELGI_RS06460 and CELGI_RS00010 and CELGI_RS00005 and CELGI_RS01575 and CELGI_RS00035 and CELGI_RS07335 and CELGI_RS16750 and CELGI_RS06170 and CELGI_RS08355 and CELGI_RS02525 and CELGI_RS08350 and CELGI_RS07320 and CELGI_RS00030 and CELGI_RS12155 and CELGI_RS09480 and CELGI_RS01595 and CELGI_RS01650 and CELGI_RS10005 and CELGI_RS16035

108. rxn12008, EC 2.5.1.-
   Isopentenyldiphosphate + all-trans-Heptaprenyl diphosphate => PPi + H+ + Farnesylfarnesylgeraniol  (cytosol)
   Genes: CELGI_RS07290 or CELGI_RS03800
   KEGG R05611

109. (E)-octaprenyl-diphosphate:isopentenyl-diphosphate octaprenyltranstransferase, EC 2.5.1.-, 2.5.1.84, 2.5.1.85
   Isopentenyldiphosphate + Farnesylfarnesylgeraniol => PPi + H+ + Solanesyl diphosphate  (cytosol)
   Genes: CELGI_RS03800
   KEGG R07267

110. aminopeptidase, EC 3.4.13.18
   H2O + gly-asp-L <=> Glycine + L-Aspartate  (cytosol)
   Genes: (CELGI_RS00360 and CELGI_RS04270 and CELGI_RS06995 and CELGI_RS15320) or (CELGI_RS07095 and CELGI_RS12800) or CELGI_RS11100

111. Gly-Phe aminopeptidase, EC 3.4.11.2
   H2O + Gly-Phe <=> Glycine + L-Phenylalanine  (cytosol)
   Genes: (CELGI_RS00360 and CELGI_RS04270 and CELGI_RS06995 and CELGI_RS15320) or (CELGI_RS07095 and CELGI_RS12800) or CELGI_RS11100

112. aminopeptidase, EC 3.4.13.18
   H2O + L-alanylglycine <=> Glycine + L-Alanine  (cytosol)
   Genes: (CELGI_RS00360 and CELGI_RS04270 and CELGI_RS06995 and CELGI_RS15320) or (CELGI_RS07095 and CELGI_RS12800) or CELGI_RS11100

113. Gly-Try aminopeptidase, EC 3.4.11.2
   H2O + Gly-Tyr <=> Glycine + L-Tyrosine  (cytosol)
   Genes: (CELGI_RS00360 and CELGI_RS04270 and CELGI_RS06995 and CELGI_RS15320) or (CELGI_RS07095 and CELGI_RS12800) or CELGI_RS11100

114. aminopeptidase, EC 3.4.13.18
   H2O + Gly-Gln <=> Glycine + L-Glutamine  (cytosol)
   Genes: (CELGI_RS00360 and CELGI_RS04270 and CELGI_RS06995 and CELGI_RS15320) or (CELGI_RS07095 and CELGI_RS12800) or CELGI_RS11100

115. Gly-Cys aminopeptidase, EC 3.4.11.2
   H2O + Gly-Cys <=> Glycine + L-Cysteine  (cytosol)
   Genes: (CELGI_RS00360 and CELGI_RS04270 and CELGI_RS06995 and CELGI_RS15320) or (CELGI_RS07095 and CELGI_RS12800) or CELGI_RS11100

116. methionyl aminopeptidase
   H2O + gly-glu-L <=> L-Glutamate + Glycine  (cytosol)
   Genes: (CELGI_RS00360 and CELGI_RS04270 and CELGI_RS06995 and CELGI_RS15320) or (CELGI_RS07095 and CELGI_RS12800) or CELGI_RS11100

117. 10-Formyltetrahydrofolate:L-glutamate ligase (ADP-forming), EC 6.3.2.12, 6.3.2.17
   ATP + L-Glutamate + 10-Formyltetrahydrofolate => ADP + Phosphate + H+ + 10-Formyl-THF-L-glutamate  (cytosol)
   Genes: CELGI_RS10730
   KEGG R01654

118. methionyl aminopeptidase
   H2O + ala-L-glu-L <=> L-Glutamate + L-Alanine  (cytosol)
   Genes: (CELGI_RS00360 and CELGI_RS04270 and CELGI_RS06995 and CELGI_RS15320) or (CELGI_RS07095 and CELGI_RS12800) or CELGI_RS11100

119. 4-Hydroxy-L-glutamate:2-oxoglutarate aminotransferase, EC 2.6.1.23
   2-Oxoglutarate + 4-Hydroxy-L-glutamate <=> L-Glutamate + 4-Hydroxy-2-oxoglutarate  (cytosol)
   Genes: CELGI_RS12570 and CELGI_RS07120 and CELGI_RS02165 and CELGI_RS04000 and CELGI_RS10825
   KEGG R03266

120. methionyl aminopeptidase
   H2O + ala-L-Thr-L <=> L-Alanine + L-Threonine  (cytosol)
   Genes: (CELGI_RS00360 and CELGI_RS04270 and CELGI_RS06995 and CELGI_RS15320) or (CELGI_RS07095 and CELGI_RS12800) or CELGI_RS11100

121. aminopeptidase, EC 3.4.13.18
   H2O + Ala-Gln <=> L-Alanine + L-Glutamine  (cytosol)
   Genes: (CELGI_RS00360 and CELGI_RS04270 and CELGI_RS06995 and CELGI_RS15320) or (CELGI_RS07095 and CELGI_RS12800) or CELGI_RS11100

122. aminopeptidase, EC 3.4.13.18
   H2O + ala-L-asp-L <=> L-Alanine + L-Aspartate  (cytosol)
   Genes: (CELGI_RS00360 and CELGI_RS04270 and CELGI_RS06995 and CELGI_RS15320) or (CELGI_RS07095 and CELGI_RS12800) or CELGI_RS11100

123. aminopeptidase, EC 3.4.13.18
   H2O + Ala-His <=> L-Alanine + L-Histidine  (cytosol)
   Genes: (CELGI_RS00360 and CELGI_RS04270 and CELGI_RS06995 and CELGI_RS15320) or (CELGI_RS07095 and CELGI_RS12800) or CELGI_RS11100

124. methionyl aminopeptidase
   H2O + H+ + met-L-ala-L <=> L-Alanine + L-Methionine  (cytosol)
   Genes: (CELGI_RS00360 and CELGI_RS04270 and CELGI_RS06995 and CELGI_RS15320) or (CELGI_RS07095 and CELGI_RS12800) or CELGI_RS11100

125. aminopeptidase, EC 3.4.13.18
   H2O + Gly-Met <=> Glycine + L-Methionine  (cytosol)
   Genes: (CELGI_RS00360 and CELGI_RS04270 and CELGI_RS06995 and CELGI_RS15320) or (CELGI_RS07095 and CELGI_RS12800) or CELGI_RS11100

126. Gly-Leu aminopeptidase, EC 3.4.11.2
   H2O + Gly-Leu <=> Glycine + L-Leucine  (cytosol)
   Genes: (CELGI_RS00360 and CELGI_RS04270 and CELGI_RS06995 and CELGI_RS15320) or (CELGI_RS07095 and CELGI_RS12800) or CELGI_RS11100

127. methionyl aminopeptidase
   H2O + gly-asn-L <=> Glycine + L-Asparagine  (cytosol)
   Genes: (CELGI_RS00360 and CELGI_RS04270 and CELGI_RS06995 and CELGI_RS15320) or (CELGI_RS07095 and CELGI_RS12800) or CELGI_RS11100

128. Methyltransferase, EC 2.1.1.-
   S-Adenosyl-homocysteine + H+ + 5-Methyltetrahydropteroyltri-L-glutamate <=> S-Adenosyl-L-methionine + Tetrahydropteroyltri-L-glutamate  (cytosol)
   Genes: CELGI_RS00475

129. NAD kinase (dTTP), EC 2.7.1.23
   NAD + TTP <=> NADP + H+ + dTDP  (cytosol)
   Genes: CELGI_RS09765

130. methionyl aminopeptidase
   H2O + gly-pro-L => Glycine + L-Proline  (cytosol)
   Genes: (CELGI_RS00360 and CELGI_RS04270 and CELGI_RS06995 and CELGI_RS15320) or (CELGI_RS07095 and CELGI_RS12800) or CELGI_RS11100

131. (S)-2-methylbutanoyl-CoA:oxygen 2,3-oxidoreductase, EC 1.3.99.2
   O2 + 2 2-Methylbutyryl-CoA <=> 2 H2O + 2 Tiglyl-CoA  (cytosol)
   Genes: CELGI_RS08235

132. FACOAL150(anteiso), EC 6.2.1.3
   ATP + CoA + fa4 => PPi + AMP + fa4coa  (cytosol)
   Genes: CELGI_RS10910 and CELGI_RS15415 and CELGI_RS07245

133. NCAIR synthetase and NCAIR mutase
   ATP + H2CO3 + AIR => ADP + Phosphate + H+ + 5'-Phosphoribosyl-4-carboxy-5-aminoimidazole  (cytosol)
   Genes: CELGI_RS05425 and CELGI_RS05430

134. 14-methyl-trans-pentadec-2-enoyl-ACP:NAD+ oxidoreductase (A-specific), EC 1.3.1.0
   NADH + H+ + 14-methyl-trans-pentadec-2-enoyl-ACP => NAD + 14-methyl-pentadecanoyl-ACP  (cytosol)
   Genes: CELGI_RS09595

135. isoheptadecanoyl-lipoteichoic acid synthesis (n=24), linked, unsubstituted, EC 2.7.8.12
   24 CDPglycerol + Diglucosyl-1,2 diisoheptadecanoylglycerol <=> 24 CMP + 24 H+ + Isoheptadecanoyllipoteichoic acid (n=24), linked, unsubstituted  (cytosol)
   Genes: CELGI_RS03075

136. isoheptadecanoyl-lipoteichoic acid synthesis (n=24), linked, N-acetylglucosamine substituted, EC 2.7.8.-
   24 UDP-N-acetylglucosamine + Isoheptadecanoyllipoteichoic acid (n=24), linked, unsubstituted <=> 24 UDP + Isoheptadecanoyllipoteichoic acid (n=24), linked, N-acetyl-D-glucosamine  (cytosol)
   Genes: CELGI_RS12465

137. Acetyl-CoA:carbon-dioxide ligase (ADP-forming), EC 6.4.1.2
   Acetyl-CoA + Carboxybiotin-carboxyl-carrier protein => Malonyl-CoA + Holo-[carboxylase]  (cytosol)
   Genes: CELGI_RS12595
   KEGG R04386

138. 10-methyl-trans-undec-2-enoyl-ACP:NAD+ oxidoreductase (A-specific), EC 1.3.1.0
   NADH + H+ + 10-methyl-trans-undec-2-enoyl-ACP => NAD + 10-methyl-undecanoyl-ACP  (cytosol)
   Genes: CELGI_RS09595

139. 10-methyl-undecanoyl-ACP:malonyl-[acyl-carrier-protein] C-acyltransferase (decarboxylating), EC 2.3.1.0
   Malonyl-acyl-carrierprotein- + 10-methyl-undecanoyl-ACP => CO2 + ACP + 12-methyl-3-oxo-tridecanoyl-ACP  (cytosol)
   Genes: CELGI_RS06865 and CELGI_RS06875

140. 12-methyl-3-oxo-tridecanoyl-ACP:NADP+ oxidoreductase, EC 1.1.1.0
   NADPH + H+ + 12-methyl-3-oxo-tridecanoyl-ACP <=> NADP + 12-methyl-3-hydroxy-tridecanoyl-ACP  (cytosol)
   Genes: CELGI_RS13785 and CELGI_RS13550 and CELGI_RS08745 and CELGI_RS09600

141. 6-methyl-trans-hept-2-enoyl-ACP:NAD+ oxidoreductase (A-specific), EC 1.3.1.0
   NADH + H+ + 6-methyl-trans-hept-2-enoyl-ACP => NAD + 6-methyl-heptanoyl-ACP  (cytosol)
   Genes: CELGI_RS09595

142. 6-methyl-heptanoyl-ACP:malonyl-[acyl-carrier-protein] C-acyltransferase (decarboxylating), EC 2.3.1.0
   Malonyl-acyl-carrierprotein- + 6-methyl-heptanoyl-ACP => CO2 + ACP + 8-methyl-3-oxo-nonanoyl-ACP  (cytosol)
   Genes: CELGI_RS06865 and CELGI_RS06875

143. 8-methyl-3-oxo-nonanoyl-ACP:NADP+ oxidoreductase, EC 1.1.1.0
   NADPH + H+ + 8-methyl-3-oxo-nonanoyl-ACP <=> NADP + 8-methyl-3-hydroxy-nonanoyl-ACP  (cytosol)
   Genes: CELGI_RS13785 and CELGI_RS13550 and CELGI_RS08745 and CELGI_RS09600

144. stearoyl-lipoteichoic acid synthesis (n=24), linked, unsubstituted, EC 2.7.8.12
   24 CDPglycerol + Diglucosyl-1,2 distearoylglycerol <=> 24 CMP + 24 H+ + Stearoyllipoteichoic acid (n=24), linked, unsubstituted  (cytosol)
   Genes: CELGI_RS03075

145. stearoyl-lipoteichoic acid synthesis (n=24), linked, N-acetylglucosamine substituted, EC 2.7.8.-
   24 UDP-N-acetylglucosamine + Stearoyllipoteichoic acid (n=24), linked, unsubstituted <=> 24 UDP + Stearoyllipoteichoic acid (n=24), linked, N-acetyl-D-glucosamine  (cytosol)
   Genes: CELGI_RS12465

146. guanylate kinase (GMP:dATP)
   H+ + dATP + GMP <=> GDP + dADP  (cytosol)
   Genes: CELGI_RS08955

147. Isomaltose 6-alpha-D-glucanohydrolase, EC 3.2.1.10
   H2O + Brachiose => 2 D-Glucose  (cytosol)
   Genes: CELGI_RS12050

148. D-glucose aldose-ketose-isomerase, EC 5.3.1.5
   D-Glucose <=> D-Fructose  (cytosol)
   Genes: CELGI_RS01920
   KEGG R00307

149. ATP:D-fructose 6-phosphotransferase, EC 2.7.1.1, 2.7.1.4
   ATP + D-Fructose <=> ADP + H+ + D-fructose-6-phosphate  (cytosol)
   Genes: CELGI_RS03480
   KEGG R00760

150. D-mannose-6-phosphate aldose-ketose-isomerase, EC 5.3.1.8
   D-mannose-6-phosphate <=> D-fructose-6-phosphate  (cytosol)
   Genes: CELGI_RS05415
   KEGG R00772

151. D-glucose-6-phosphate aldose-ketose-isomerase, EC 5.3.1.9
   D-glucose-6-phosphate <=> D-fructose-6-phosphate  (cytosol)
   Genes: CELGI_RS11350
   KEGG R00771

152. beta-glucosidase (methyl-alpha-D-glucoside), EC 3.2.1.21
   H2O + alpha-Methyl-D-glucoside <=> D-Glucose + Methanol  (cytosol)
   Genes: CELGI_RS03230 and CELGI_RS12080 and CELGI_RS12350 and CELGI_RS08440 and CELGI_RS12390 and CELGI_RS01540

153. beta-glucosidase, EC 3.2.1.21
   H2O + beta-Methylglucoside <=> D-Glucose + Methanol  (cytosol)
   Genes: CELGI_RS03230 and CELGI_RS12080 and CELGI_RS12350 and CELGI_RS08440 and CELGI_RS12390 and CELGI_RS01540

154. RNA transcription
   => RNA transcription  (cytosol)
   Genes: CELGI_RS04060 and CELGI_RS16070 and CELGI_RS04065 and CELGI_RS10495 and CELGI_RS05930 and CELGI_RS07310 and CELGI_RS14000 and CELGI_RS04295 and CELGI_RS12165 and CELGI_RS16155 and CELGI_RS10635

155. alpha-N-arabinofuranosidase, EC 3.2.1.55
   2 H2O + Arabinan => 3 L-Arabinose  (cytosol)
   Genes: CELGI_RS16800 and CELGI_RS12880

156. Ferrocytochrome-c:oxygen oxidoreductase, EC 1.7.2.1, 1.9.3.1
   O2 + 4 H+ + 4 Cytochrome c2+ <=> 2 H2O + 4 Cytochrome c3+  (cytosol)
   Genes: CELGI_RS07175 or CELGI_RS07180 or CELGI_RS07210
   KEGG R00081

157. aldehyde dehydrogenase (aminoacetaldehyde, NAD)
   H2O + NAD + Aminoacetaldehyde => NADH + Glycine + 2 H+  (cytosol)
   Genes: CELGI_RS15480

158. aminopeptidase, EC 3.4.13.18
   H2O + Ala-Leu => L-Alanine + L-Leucine  (cytosol)
   Genes: (CELGI_RS00360 and CELGI_RS04270 and CELGI_RS06995 and CELGI_RS15320) or (CELGI_RS07095 and CELGI_RS12800) or CELGI_RS11100

159. isotetradecanoyl-lipoteichoic acid synthesis (n=24), linked, unsubstituted, EC 2.7.8.12
   24 CDPglycerol + Diglucosyl-1,2 diisotetradecanoylglycerol <=> 24 CMP + 24 H+ + Isotetradecanoyllipoteichoic acid (n=24), linked, unsubstituted  (cytosol)
   Genes: CELGI_RS03075

160. isotetradecanoyl-lipoteichoic acid synthesis (n=24), linked, N-acetylglucosamine substituted, EC 2.7.8.-
   24 UDP-N-acetylglucosamine + Isotetradecanoyllipoteichoic acid (n=24), linked, unsubstituted <=> 24 UDP + Isotetradecanoyllipoteichoic acid (n=24), linked, N-acetyl-D-glucosamine  (cytosol)
   Genes: CELGI_RS12465

161. FACOAL170(anteiso), EC 6.2.1.3
   ATP + CoA + fa12 => PPi + AMP + fa12coa  (cytosol)
   Genes: CELGI_RS10910 and CELGI_RS15415 and CELGI_RS07245

162. Protein biosynthesis
   => Protein biosynthesis  (cytosol)
   Genes: CELGI_RS03935 and CELGI_RS02795 and CELGI_RS04185 and CELGI_RS01800 and CELGI_RS02775 and CELGI_RS04055 and CELGI_RS08925 and CELGI_RS04160 and CELGI_RS05925 and CELGI_RS04175 and CELGI_RS04365 and CELGI_RS04050 and CELGI_RS10580 and CELGI_RS04240 and CELGI_RS04195 and CELGI_RS08050 and CELGI_RS10630 and CELGI_RS04300 and CELGI_RS02785 and CELGI_RS06150 and CELGI_RS12120 and CELGI_RS04205 and CELGI_RS12130 and CELGI_RS08035 and CELGI_RS05985 and CELGI_RS04075 and CELGI_RS04220 and CELGI_RS04180 and CELGI_RS04165 and CELGI_RS04215 and CELGI_RS04235 and CELGI_RS09905 and CELGI_RS16030 and CELGI_RS16025 and CELGI_RS06185 and CELGI_RS04225 and CELGI_RS10740 and CELGI_RS09805 and CELGI_RS04280 and CELGI_RS04080 and CELGI_RS12485 and CELGI_RS04250 and CELGI_RS04245 and CELGI_RS09890 and CELGI_RS04155 and CELGI_RS01900 and CELGI_RS02780 and CELGI_RS10450 and CELGI_RS04290 and CELGI_RS05980 and CELGI_RS04210 and CELGI_RS04200 and CELGI_RS11860 and CELGI_RS12525 and CELGI_RS08080 and CELGI_RS12770 and CELGI_RS04285 and CELGI_RS02940 and CELGI_RS04025 and CELGI_RS09885 and CELGI_RS10905 and CELGI_RS04255 and CELGI_RS16040 and CELGI_RS09910 and CELGI_RS12125 and CELGI_RS02790 and CELGI_RS07920 and CELGI_RS05885 and CELGI_RS00900 and CELGI_RS02040 and CELGI_RS16160 and CELGI_RS04230 and CELGI_RS04360 and CELGI_RS10650 and CELGI_RS08095 and CELGI_RS04170 and CELGI_RS04190

163. acyl-CoA dehydrogenase (decanoyl-CoA)
   NADH + H+ + (2E)-Decenoyl-CoA => NAD + Decanoyl-CoA  (cytosol)
   Genes: CELGI_RS08235

164. Maltodextrin glucosidase (dextrin)
   5 H2O + Dextrin => 6 D-Glucose  (cytosol)
   Genes: CELGI_RS12050

165. 2-Acetolactate methylmutase, EC 5.4.99.3
   ALCTT <=> 2-Oxo-3-hydroxyisovalerate  (cytosol)
   Genes: CELGI_RS12005
   KEGG R03052

166. 3-Oxooctodecanoyl-ACP:malonyl-[acyl-carrier-protein] C-acyltransferase (decarboxylating), EC 2.3.1.0
   hexadecanoyl-acp + Malonyl-acyl-carrierprotein- => CO2 + ACP + 3-Oxooctodecanoyl-ACP  (cytosol)
   Genes: CELGI_RS06865 and CELGI_RS06875

167. 3-Hydroxyoctodecanoyl-ACP:NADP+ oxidoreductase, EC 1.1.1.0
   NADPH + H+ + 3-Oxooctodecanoyl-ACP <=> NADP + 3-Hydroxyoctodecanoyl-ACP  (cytosol)
   Genes: CELGI_RS13785 and CELGI_RS13550 and CELGI_RS08745 and CELGI_RS09600

168. rxn04132
   H2O + 5-Hydroxyisourate => CO2 + H+ + (R)-Allantoin  (cytosol)
   KEGG R06063

169. anteisopentadecanoyl-lipoteichoic acid synthesis (n=24), linked, unsubstituted, EC 2.7.8.12
   24 CDPglycerol + Diglucosyl-1,2 dianteisopentadecanoylglycerol <=> 24 CMP + 24 H+ + Anteisopentadecanoyllipoteichoic acid (n=24), linked, unsubstituted  (cytosol)
   Genes: CELGI_RS03075

170. anteisopentadecanoyl-lipoteichoic acid synthesis (n=24), linked, N-acetylglucosamine substituted, EC 2.7.8.-
   24 UDP-N-acetylglucosamine + Anteisopentadecanoyllipoteichoic acid (n=24), linked, unsubstituted <=> 24 UDP + Anteisopentadecanoyllipoteichoic acid (n=24), linked, N-acetyl-D-glucosamine  (cytosol)
   Genes: CELGI_RS12465

171. anteisoheptadecanoyl-lipoteichoic acid synthesis (n=24), linked, unsubstituted, EC 2.7.8.12
   24 CDPglycerol + Diglucosyl-1,2 dianteisoheptadecanoylglycerol <=> 24 CMP + 24 H+ + Anteisoheptadecanoyllipoteichoic acid (n=24), linked, unsubstituted  (cytosol)
   Genes: CELGI_RS03075

172. anteisoheptadecanoyl-lipoteichoic acid synthesis (n=24), linked, N-acetylglucosamine substituted, EC 2.7.8.-
   24 UDP-N-acetylglucosamine + Anteisoheptadecanoyllipoteichoic acid (n=24), linked, unsubstituted <=> 24 UDP + Anteisoheptadecanoyllipoteichoic acid (n=24), linked, N-acetyl-D-glucosamine  (cytosol)
   Genes: CELGI_RS12465

173. sulphite reductase, EC 1.8.7.1
   3 H2O + H2S + 3 Oxidizedferredoxin <=> 6 H+ + Sulfite + 3 Reducedferredoxin  (cytosol)
   Genes: CELGI_RS07575

174. FACOAL140(ISO), EC 6.2.1.3
   ATP + CoA + fa1 => PPi + AMP + fa1coa  (cytosol)
   Genes: CELGI_RS10910 and CELGI_RS15415 and CELGI_RS07245

175. 4-methyl-trans-pent-2-enoyl-ACP:NAD+ oxidoreductase (A-specific), EC 1.3.1.0
   NADH + H+ + 4-methyl-trans-pent-2-enoyl-ACP => NAD + 4-methyl-pentanoyl-ACP  (cytosol)
   Genes: CELGI_RS09595

176. 4-methyl-pentanoyl-ACP:malonyl-[acyl-carrier-protein] C-acyltransferase (decarboxylating), EC 2.3.1.0
   Malonyl-acyl-carrierprotein- + 4-methyl-pentanoyl-ACP => CO2 + ACP + 6-methyl-3-oxo-heptanoyl-ACP  (cytosol)
   Genes: CELGI_RS06865 and CELGI_RS06875

177. 6-methyl-3-oxo-heptanoyl-ACP:NADP+ oxidoreductase, EC 1.1.1.0
   NADPH + H+ + 6-methyl-3-oxo-heptanoyl-ACP <=> NADP + 6-methyl-3-hydroxy-heptanoyl-ACP  (cytosol)
   Genes: CELGI_RS13785 and CELGI_RS13550 and CELGI_RS08745 and CELGI_RS09600

178. 12-methyl-trans-tridec-2-enoyl-ACP:NAD+ oxidoreductase (A-specific), EC 1.3.1.0
   NADH + H+ + 12-methyl-trans-tridec-2-enoyl-ACP => NAD + 12-methyl-tridecanoyl-ACP  (cytosol)
   Genes: CELGI_RS09595

179. 12-methyl-tridecanoyl-ACP:malonyl-[acyl-carrier-protein] C-acyltransferase (decarboxylating), EC 2.3.1.0
   Malonyl-acyl-carrierprotein- + 12-methyl-tridecanoyl-ACP => CO2 + ACP + 14-methyl-3-oxo-pentadecanoyl-ACP  (cytosol)
   Genes: CELGI_RS06865 and CELGI_RS06875

180. 14-methyl-3-oxo-pentadecanoyl-ACP:NADP+ oxidoreductase, EC 1.1.1.0
   NADPH + H+ + 14-methyl-3-oxo-pentadecanoyl-ACP <=> NADP + 14-methyl-3-hydroxy-pentadecanoyl-ACP  (cytosol)
   Genes: CELGI_RS13785 and CELGI_RS13550 and CELGI_RS08745 and CELGI_RS09600

181. Glycerone phosphate phosphohydrolase (alkaline optimum), EC 3.1.3.1, 3.1.3.2
   H2O + Glycerone-phosphate => Phosphate + Glycerone  (cytosol)
   Genes: CELGI_RS00380 and CELGI_RS05065
   KEGG R01010

182. 4a-hydroxytetrahydrobiopterin hydro-lyase, EC 4.2.1.96
   4a-Hydroxytetrahydrobiopterin <=> H2O + Dihydrobiopterin  (cytosol)
   Genes: CELGI_RS03560
   KEGG R04734

183. FACOAL170(ISO), EC 6.2.1.3
   ATP + CoA + fa11 => PPi + AMP + fa11coa  (cytosol)
   Genes: CELGI_RS10910 and CELGI_RS15415 and CELGI_RS07245

184. isopentadecanoyl-lipoteichoic acid synthesis (n=24), linked, unsubstituted, EC 2.7.8.12
   24 CDPglycerol + Diglucosyl-1,2 diisopentadecanoylglycerol <=> 24 CMP + 24 H+ + Isopentadecanoyllipoteichoic acid (n=24), linked, unsubstituted  (cytosol)
   Genes: CELGI_RS03075

185. isopentadecanoyl-lipoteichoic acid synthesis (n=24), linked, N-acetylglucosamine substituted, EC 2.7.8.-
   24 UDP-N-acetylglucosamine + Isopentadecanoyllipoteichoic acid (n=24), linked, unsubstituted <=> 24 UDP + Isopentadecanoyllipoteichoic acid (n=24), linked, N-acetyl-D-glucosamine  (cytosol)
   Genes: CELGI_RS12465

186. FACOAL150(ISO), EC 6.2.1.3
   ATP + CoA + fa3 => PPi + AMP + fa3coa  (cytosol)
   Genes: CELGI_RS10910 and CELGI_RS15415 and CELGI_RS07245

187. Dihydrolipoamide:NAD+ oxidoreductase, EC 1.8.1.4
   NAD + Dihydrolipoamide <=> NADH + H+ + Lipoamide  (cytosol)
   Genes: CELGI_RS07085 or CELGI_RS12660
   KEGG R01698

188. 8-methyl-trans-non-2-enoyl-ACP:NAD+ oxidoreductase (A-specific), EC 1.3.1.0
   NADH + H+ + 8-methyl-trans-non-2-enoyl-ACP => NAD + 8-methyl-nonanoyl-ACP  (cytosol)
   Genes: CELGI_RS09595

189. 8-methyl-nonanoyl-ACP:malonyl-[acyl-carrier-protein] C-acyltransferase (decarboxylating), EC 2.3.1.0
   Malonyl-acyl-carrierprotein- + 8-methyl-nonanoyl-ACP => CO2 + ACP + 10-methyl-3-oxo-undecanoyl-ACP  (cytosol)
   Genes: CELGI_RS06865 and CELGI_RS06875

190. 10-methyl-3-oxo-undecanoyl-ACP:NADP+ oxidoreductase, EC 1.1.1.0
   NADPH + H+ + 10-methyl-3-oxo-undecanoyl-ACP <=> NADP + 10-methyl-3-hydroxy-undecanoyl-ACP  (cytosol)
   Genes: CELGI_RS13785 and CELGI_RS13550 and CELGI_RS08745 and CELGI_RS09600

191. myristoyl-lipoteichoic acid synthesis (n=24), linked, unsubstituted, EC 2.7.8.12
   24 CDPglycerol + Diglucosyl-1,2 dimyristoylglycerol <=> 24 CMP + 24 H+ + Myristoyllipoteichoic acid (n=24), linked, unsubstituted  (cytosol)
   Genes: CELGI_RS03075

192. myristoyl-lipoteichoic acid synthesis (n=24), linked, N-acetylglucosamine substituted, EC 2.7.8.-
   24 UDP-N-acetylglucosamine + Myristoyllipoteichoic acid (n=24), linked, unsubstituted <=> 24 UDP + Myristoyllipoteichoic acid (n=24), linked, N-acetyl-D-glucosamine  (cytosol)
   Genes: CELGI_RS12465

193. 1,4-alpha-glucan-branching enzyme
   Phosphate + Glycogen <=> Glucose-1-phosphate + glycogen(n-1)  (cytosol)
   Genes: CELGI_RS01160

194. CDP-glycerol:poly(glycerophosphate) glycerophosphotransferase, EC 2.7.8.12
   45 CDPglycerol + N-Acetyl-beta-D-mannosaminyl-1,4-N-acetyl-D- glucosaminyldiphosphoundecaprenol <=> 45 CMP + 45 H+ + Prenol-45n teichoic acid  (cytosol)
   Genes: CELGI_RS03075

195. acyl-CoA dehydrogenase (dodecanoyl-CoA)
   NADH + H+ + (2E)-Dodecenoyl-CoA => NAD + Lauroyl-CoA  (cytosol)
   Genes: CELGI_RS08235

196. rxn04133
   H2O + 5-Hydroxyisourate => CO2 + H+ + Allantoin  (cytosol)
   KEGG R06064

197. palmitoyl-lipoteichoic acid synthesis (n=24), linked, unsubstituted, EC 2.7.8.12
   24 CDPglycerol + Diglucosyl-1,2 dipalmitoylglycerol <=> 24 CMP + 24 H+ + Palmitoyllipoteichoic acid (n=24), linked, unsubstituted  (cytosol)
   Genes: CELGI_RS03075

198. palmitoyl-lipoteichoic acid synthesis (n=24), linked, N-acetylglucosamine substituted, EC 2.7.8.-
   24 UDP-N-acetylglucosamine + Palmitoyllipoteichoic acid (n=24), linked, unsubstituted <=> 24 UDP + Palmitoyllipoteichoic acid (n=24), linked, N-acetyl-D-glucosamine  (cytosol)
   Genes: CELGI_RS12465

199. trans-Octodec-2-enoyl-ACP:NAD+ oxidoreductase (A-specific), EC 1.3.1.0
   NADH + H+ + trans-Octodec-2-enoyl-ACP => NAD + Octodecanoyl-ACP  (cytosol)
   Genes: CELGI_RS09595

200. palmitoyl-1-acylglycerol-3-phosphate O-acyltransferase, EC 2.3.1.51
   Palmitoyl-CoA + 1-hexadecanoyl-sn-glycerol 3-phosphate => CoA + 1,2-dihexadecanoyl-sn-glycerol 3-phosphate  (cytosol)
   Genes: CELGI_RS08375 and CELGI_RS07260 and CELGI_RS05850

201. Adenosine 3',5'-bisphosphate 3'-phosphohydrolase, EC 3.1.3.7
   H2O + Adenosine 3-5-bisphosphate => Phosphate + AMP  (cytosol)
   KEGG R00188

202. stearoyl-cardiolipin synthase
   2 Phosphatidylglycerol dioctadecanoyl => Glycerol + Stearoylcardiolipin (B. subtilis)  (cytosol)

203. 2-octaprenylphenol hydroxylase
   O2 + 2 2-Octaprenylphenol => 2 2-Octaprenyl-6-hydroxyphenol  (cytosol)

204. S-Adenosyl-L-methionine hydrolase, EC 3.3.1.2
   H+ + 5-Methylthioadenosine + L-Homoserine => H2O + S-Adenosyl-L-methionine  (cytosol)
   KEGG R00175

205. 2-octaprenyl-6-methoxyphenol hydroxylase
   O2 + 2-Octaprenyl-6-methoxyphenol => H2O + 2-Octaprenyl-6-methoxy-1,4-benzoquinone  (cytosol)

206. peptide-methionine:thioredoxin-disulfide S-oxidoreductase, EC 1.8.4.12
   H2O + trdox + Peptide-L-methionine <=> trdrd + Peptide-L-methionine (R)-S-oxide  (cytosol)
   Genes: CELGI_RS13370
   KEGG R07607

207. hydrogen peroxide reductase (thioredoxin), EC 1.11.1.-
   H2O2 + trdrd => 2 H2O + trdox  (cytosol)
   Genes: CELGI_RS16100 and CELGI_RS11255

208. 2-Acetolactate pyruvate-lyase (carboxylating), EC 2.2.1.6
   TPP + ALCTT <=> Pyruvate + 2-Hydroxyethyl-ThPP  (cytosol)
   Genes: CELGI_RS12015 and CELGI_RS12010
   KEGG R03050

209. 3-deoxy-D-manno-octulosonate D-arabinose-lyase (pyruvate-forming), EC 4.1.2.23
   Pyruvate + D-Arabinose => KDO  (cytosol)
   KEGG R01576

210. (S)-2-Aceto-2-hydroxybutanoate pyruvate-lyase (carboxylating), EC 2.2.1.6
   2-Oxobutyrate + 2-Hydroxyethyl-ThPP <=> TPP + 2-Aceto-2-hydroxybutanoate  (cytosol)
   Genes: CELGI_RS12015 and CELGI_RS12010
   KEGG R04673